De Novo Triacylglycerol Biosynthesis TG(20:1(11Z)/22:1(13Z)/22:6(4Z,7Z,10Z,13Z,16Z,19Z)) (SMP0076440, PW077456)

Organism: Bos taurus
Category: Metabolic

Description
A triglyceride (TG, triacylglycerol, TAG, or triacylglyceride) is an ester derived from glycerol and three fatty acids. Triglycerides are the main constituents of body fat in humans and other animals, as well as vegetable fat. They are also present in the blood to enable the bidirectional transference of adipose fat and blood glucose from the liver, and are a major component of human skin oils (Wikipedia). De novo biosynthesis of triglycerides is also known as the phosphatidic acid pathway, and it is mainly associated with the liver and adipose tissue. All membrane-localized enzymes are coloured dark green in the image. First, dihydroxyacetone phosphate (or glycerone phosphate) from glycolysis is used by the cytosolic enzyme glycerol-3-phosphate dehydrogenase [NAD(+)] to synthesize sn-glycerol 3-phosphate. Second, the mitochondrial outer membrane enzyme glycerol-3-phosphate acyltransferase esterifies an acyl-group to the sn-1 position of sn-glycerol 3-phosphate to form 1-acyl-sn-glycerol 3-phosphate (lysophosphatidic acid or LPA). The next three steps are localized to the endoplasmic reticulum membrane. The enzyme 1-acyl-sn-glycerol-3-phosphate acyltransferase converts LPA into phosphatidic acid (1,2-diacyl-sn-glycerol 3-phosphate) by esterifying an acyl-group to the sn-2 position of the glycerol backbone. Next, magnesium-dependent phosphatidate phosphatase catalyzes the conversion of phosphatidic acid into diacylglycerol. Last, the enzyme diacylglycerol O-acyltransferase synthesizes triacylglycerol from diacylglycerol and a fatty acyl-CoA.

Proteins
Glycerol-3-phosphate dehydrogenase [NAD(+)], cytoplasmic (GPD1, Q5EA88); Dihydroxyacetone phosphate acyltransferase (GNPAT, A4IF87); Lipin 1 (LPIN1, E1BPE8); Diacylglycerol O-acyltransferase 1 (DGAT1, Q8MK44); 1-acyl-sn-glycerol-3-phosphate acyltransferase alpha (AGPAT1, Q95JH2)

Metabolites
Coenzyme A; DG(20:1(11Z)/22:1(13Z)/0:0); Dihydroxyacetone phosphate; Docosahexaenoyl-CoA; Erucoyl-CoA; Glycerol 3-phosphate; Gondoyl-CoA; Hydrogen Ion; LPA(20:1(11Z)/0:0); NAD; NADH; PA(20:1(11Z)/22:1(13Z)); Phosphate; TG(20:1(11Z)/22:1(13Z)/22:6(4Z,7Z,10Z,13Z,16Z,19Z)); Water

Reactions and transport
1. NADH + Dihydroxyacetone phosphate + Hydrogen Ion => NAD + Glycerol 3-phosphate; enzyme: Glycerol-3-phosphate dehydrogenase [NAD(+)], cytoplasmic (GPD1)
2. Gondoyl-CoA + Glycerol 3-phosphate => Coenzyme A + LPA(20:1(11Z)/0:0); enzyme: Dihydroxyacetone phosphate acyltransferase (GNPAT)
3. Transport: LPA(20:1(11Z)/0:0) [Mitochondrial Outer Membrane] => LPA(20:1(11Z)/0:0) [Endoplasmic Reticulum Membrane]
4. LPA(20:1(11Z)/0:0) + Erucoyl-CoA => Coenzyme A + PA(20:1(11Z)/22:1(13Z)); enzyme: 1-acyl-sn-glycerol-3-phosphate acyltransferase alpha (AGPAT1)
5. Water + PA(20:1(11Z)/22:1(13Z)) => DG(20:1(11Z)/22:1(13Z)/0:0) + Phosphate; enzyme: Lipin 1 (LPIN1)
6. Docosahexaenoyl-CoA + DG(20:1(11Z)/22:1(13Z)/0:0) => Coenzyme A + TG(20:1(11Z)/22:1(13Z)/22:6(4Z,7Z,10Z,13Z,16Z,19Z)); enzyme: Diacylglycerol O-acyltransferase 1 (DGAT1)

Linked pathways
Glycolysis via Dihydroxyacetone phosphate